MetaCyc:methylerythritol phosphate pathway I in an organism or community that the file does not name
Subsystem of Model Exported from COBRA Toolbox (emilpaulitz/PCM), a genome-scale metabolic model of an organism or community that the file does not name. It holds 6 reactions and 7 genes.

reaction | equation | compartment | EC | gene rule | PMID
R01123: isopentenyl-diphosphate Delta3-Delta2-isomerase | [PR0101] Isopentenyl_diphosphate <-> Dimethylallyl_diphosphate | chloroplast | 5.3.3.2 | lcl_AYRZ02000005.1_prot_PHT82534.1_1988 or lcl_AYRZ02000005.1_prot_PHT82535.1_1989 | -
DXPRI_h: 1-deoxy-D-xylulose-5-phosphate_isomeroreductase | NADP+ + 2-C-Methyl-D-erythritol_4-phosphate <-> NADPH + H+, proton + 1-Deoxy-D-xylulose_5-phosphate | chloroplast | 1.1.1.267 | lcl_AYRZ02000003.1_prot_PHT88181.1_3060 | -
DXS_h: 1-deoxy-D-xylulose-5-phosphate_synthase | Pyruvate + H+, proton + Glyceraldehyde 3-phosphate -> CO2, carbon dioxide + 1-Deoxy-D-xylulose_5-phosphate | chloroplast | 2.2.1.7 | lcl_AYRZ02000001.1_prot_PHT95029.1_2911 | -
MEPCT_h: 2-C-methyl-D-erythritol 4-phosphate cytidylyltransferase | Cytidine triphosphate + H+, proton + 2-C-Methyl-D-erythritol_4-phosphate <-> Diphosphate, Pyrophosphate + 4-Cytidine_5-diphospho-2-C-methyl-D-erythritol | chloroplast | 2.7.7.60 | - | -
CDPMEK_h: CDP-ME_kinase | Adenosine 5-triphosphate + 4-Cytidine_5-diphospho-2-C-methyl-D-erythritol -> Adenosine 5-diphosphate + H+, proton + 2-Phospho-4-cytidine_5-diphospho-2-C-methyl-D-erythritol | chloroplast | 2.7.1.148 | T459_01837 | -
R05637: 2-Phospho-4-(cytidine 5'-diphospho)-2-C-methyl-D-erythritol CMP-lyase (cyclizing) | 2-Phospho-4-cytidine_5-diphospho-2-C-methyl-D-erythritol -> Cytidine 5-monophosphate + 2-C-Methyl-D-erythritol 2 4-cyclodiphosphate | chloroplast | 4.6.1.12 | T459_00226 or lcl_AYRZ02000001.1_prot_PHT92344.1_226 | -